AGORA2 Staphylococcus aureus subsp aureus 55 2053: Vitamin B12 metabolism
Organism: Staphylococcus aureus subsp aureus 55 2053
11 reactions and 3 genes.

1. Cobinamide adenyltransferase (CBIAT), EC 2.5.1.17
   ATP + Cobinamide + H+ <-> Adenosyl cobinamide + triphosphate(5-)  (cytosol)

2. Adenosyl cobinamide kinase (ADOCBIK), EC 2.7.1.156
   Adenosyl cobinamide + ATP -> Adenosyl cobinamide phosphate + ADP + H+  (cytosol)

3. Adenosyl cobinamide phosphate guanyltransferase (ACBIPGT), EC 2.7.1.156
   Adenosyl cobinamide phosphate + GTP + H+ -> Adenosine-GDP-cobinamide + Diphosphate  (cytosol)

4. Adenosylcobalamin 5-phosphate synthase (ADOCBLS), EC 3.1.3.73
   Adenosine-GDP-cobinamide + N1-(alpha-D-ribosyl)-5,6-dimethylbenzimidazole -> Adenosylcobalamin + GMP + H+  (cytosol)

5. cob(I)alamin adenosyltransferase (CBLAT), EC 2.5.1.17
   ATP + Cob(I)alamin + H+ <-> Adenosylcobalamin + triphosphate(5-)  (cytosol)

6. Oxygen Independent coproporphyrinogen-III oxidase (CPPPGO2), EC 1.3.99.22
   2 S-Adenosyl-L-methionine + Coproporphyrinogen III -> 2 CO2 + 2 5-Deoxyadenosine + 2 L-methionine + Protoporphyrinogen IX  (cytosol)

7. alpha-ribazole 5-phosphate phosphatase (RZ5PP), EC 3.1.3.-
   N1-(5-Phospho-alpha-D-ribosyl)-5,6-dimethylbenzimidazole + H2O -> phosphate + N1-(alpha-D-ribosyl)-5,6-dimethylbenzimidazole  (cytosol)

8. S adenosyl L methionine uroporphyrinogen III C methyltransferase (UPP3MT3)
   S-Adenosyl-L-methionine + Uroporphyrinogen III <-> S-Adenosyl-L-homocysteine + H+ + Precorrin 1  (cytosol)
   Genes: SAAG_RS12200

9. S adenosyl L methionine precorrin 1 C methyltransferase (P1CM)
   S-Adenosyl-L-methionine + Precorrin 1 <-> S-Adenosyl-L-homocysteine + dihydrosirohydrochlorin  (cytosol)
   Genes: SAAG_RS12200

10. sirohydrochlorin dehydrogenase (NAD) (SHCHD2), EC 1.3.1.76, 2.1.1.107
   dihydrosirohydrochlorin + NAD+ -> H+ + NADH + sirohydrochlorin  (cytosol)
   Genes: 585143.3.123_1.peg or 585143.3.877_2.peg

11. sirohydrochlorin ferrochelatase (SHCHF), EC 2.1.1.107, 1.3.1.76, 4.99.1.4
   Fe2+ + sirohydrochlorin -> 3 H+ + Siroheme  (cytosol)